Pathway: Mycolic acid biosynthesis - Brucella pinnipedialis 6/566
KEGG pathway bpv00074
Organism: Brucella pinnipedialis 6/566 (Prokaryotes > Bacteria > Alphaproteobacteria > Brucella)
Genes are placed on KEGG's reference pathway by orthology. The organism may not use every step.
Class: Metabolism > Lipid metabolism

## Reactions
  Malonyl-CoA + Acyl-carrier protein => Malonyl-[acyl-carrier protein]. Malonyl-CoA + Acyl-carrier protein <=> CoA + Malonyl-[acyl-carrier protein] (R01626, EC 2.3.1.39). Catalysed by [acyl-carrier-protein] S-malonyltransferase: fabD (DK65_903).
  Apo-[acyl-carrier protein] => Acyl-carrier protein. CoA + Apo-[acyl-carrier protein] <=> Adenosine 3',5'-bisphosphate + Acyl-carrier protein (R01625, EC 2.7.8.7). Catalysed by holo-[acyl-carrier protein] synthase: acpS (DK65_702); enterobactin synthetase component D / holo-[acyl-carrier protein] synthase: DK65_2445.

## Other genes on the map
  acpP (DK65_901): acyl carrier protein [K02078]
